Fermentations: Mixed acid in Vibrio cholerae O395
Subsystem of Vibrio_cholerae_O395_SEED_model (yw595/SEED), a genome-scale metabolic model of Vibrio cholerae O395. It holds 4 reactions and 6 genes.

- ATP + Acetate + H+ ⇌ ADP + Acetylphosphate in the cytosol. ATP:acetate phosphotransferase (EC 2.7.2.15), encoded by (peg.1389) or (peg.758).
- NAD + Ethanol ⇌ NADH + H+ + Acetaldehyde in the cytosol. Ethanol:NAD+ oxidoreductase (EC 1.1.1.1), encoded by (peg.2268) or (peg.3024) or (peg.3134).
- NAD + CoA + Acetaldehyde ⇌ NADH + Acetyl-CoA + H+ in the cytosol. acetaldehyde:NAD+ oxidoreductase (CoA-acetylating) (EC 1.2.1.10), encoded by peg.2268.
- Phosphate + Oxaloacetate + 2 H+ ⇌ H2O + CO2 + Phosphoenolpyruvate in the cytosol. Orthophosphate:oxaloacetate carboxyl-lyase (phosphorylating) (EC 4.1.1.31), encoded by peg.2802.